Pentose and glucuronate interconversions in Pseudomonas putida KT2440
Subsystem of RA2 (SystemsBioinformatics/pub-data), a genome-scale metabolic model of Pseudomonas putida KT2440. It holds 4 reactions and 22 genes.

1. 2,5-dioxopentanoate:NADP+ 5-oxidoreductase (R00264), EC 1.2.1.3, 1.2.1.26
   H2O + NADP+ + 2,5-Dioxopentanoate <-> NADPH + 2-Oxoglutarate + H+  (system)
   Genes: PP_2487 or PP_3646 or PP_1948 or PP_0708 or PP_5372 or PP_2694 or PP_5120 or PP_5258 or PP_1256 or PP_3602 or PP_2585

2. UDP-glucose:NAD+ 6-oxidoreductase (R00286), EC 1.1.1.22
   H2O + 2 NAD+ + UDP-glucose <-> 2 NADH + 2 H+ + UDP-glucuronate  (system)
   Genes: PP_2926

3. D-altronate hydro-lyase (2-dehydro-3-deoxy-D-gluconate-forming) (R01540), EC 4.2.1.7
   D-Altronate <-> H2O + 2-Dehydro-3-deoxy-D-gluconate  (system)
   Genes: PP_2834

4. 2-Dehydro-3-deoxy-D-gluconate:NAD+ 5-oxidoreductase (R01542), EC 1.1.1.125, 1.1.1.127
   NAD+ + 2-Dehydro-3-deoxy-D-gluconate <-> NADH + H+ + (4S)-4,6-Dihydroxy-2,5-dioxohexanoate  (system)
   Genes: PP_2783 or PP_1946 or PP_1852 or PP_3926 or PP_3073 or PP_1817 or PP_2794 or PP_1951 or PP_2503